Generated by homology with MetaCyc database (JunGeng/Microbiota-D3): adenosine nucleotides degradation I
Organism: Lactobacillus gasseri ATCC 33323 = JCM 1131
3 reactions and 2 genes.

1. inosine nucleosidase, EC 3.2.2.2
   inosine + H2O => D-Ribose + hypoxanthine  (system)
   Genes: LGAS_RS02750

2. IMP dehydrogenase;inosine-5'-monophosphate dehydrogenase;inosine 5'-monophosphate dehydrogenase, EC 1.1.1.205
   IMP + NAD+ + H2O <=> NADH + H+ + XMP  (system)
   Genes: guaB

3. xanthosine nucleosidase, EC 3.2.2.1
   H2O + xanthosine => D-Ribose + xanthine  (system)
   Genes: LGAS_RS02750

Genes: LGAS_RS02750, guaB